Organism: Homo sapiens
Category: Metabolite Pathway / Metabolic

## Summary
A triglyceride (TG, triacylglycerol, TAG, or triacylglyceride) is an ester derived from glycerol and three fatty acids. Triglycerides are the main constituents of body fat in humans and other animals, as well as vegetable fat. They are also present in the blood to enable the bidirectional transference of adipose fat and blood glucose from the liver, and are a major component of human skin oils. (Wikipedia) De novo biosynthesis of triglycerides is also known as the phosphatidic acid pathway, and it is mainly associated with the liver and adipose tissue. All membrane-localized enzymes are coloured dark green in the image. First, dihydroxyacetone phosphate (or glycerone phosphate) from glycolysis is used by the cytosolic enzyme glycerol-3-phosphate dehydrogenase [NAD(+)] to synthesize sn-glycerol 3-phosphate. Second, the mitochondrial outer membrane enzyme glycerol-3-phosphate acyltransferase esterifies an acyl-group to the sn-1 position of sn-glycerol 3-phosphate to form 1-acyl-sn-glycerol 3-phosphate (lysophosphatidic acid or LPA). The next three steps are localized to the endoplasmic reticulum membrane. The enzyme 1-acyl-sn-glycerol-3-phosphate acyltransferase converts LPA into phosphatidic acid (1,2-diacyl-sn-glycerol 3-phosphate) by esterifying an acyl-group to the sn-2 position of the glycerol backbone. Next, magnesium-dependent phosphatidate phosphatase catalyzes the conversion of phosphatidic acid into diacylglycerol. Last, the enzyme diacylglycerol O-acyltransferase synthesizes triacylglycerol from diacylglycerol and a fatty acyl-CoA.

## Reactions and transport
1. NADH + Dihydroxyacetone phosphate + Hydrogen Ion => NAD + Glycerol 3-phosphate; catalyst: Glycerol-3-phosphate dehydrogenase [NAD(+)], cytoplasmic (GPD1)
2. Pentadecanoyl-CoA + Glycerol 3-phosphate => Coenzyme A + LPA(15:0/0:0); catalyst: Glycerol-3-phosphate acyltransferase 1, mitochondrial (GPAM)
3. Palmityl-CoA + LPA(15:0/0:0) => Coenzyme A + PA(15:0/16:0); catalyst: 1-acyl-sn-glycerol-3-phosphate acyltransferase alpha (AGPAT1)
4. Water + PA(15:0/16:0) => DG(15:0/16:0/0:0) + Phosphate; catalyst: Phosphatidate phosphatase LPIN1 (LPIN1)
5. DG(15:0/16:0/0:0) + Oleoyl-CoA => Coenzyme A + TG(15:0/16:0/18:1(9Z)); catalyst: Diacylglycerol O-acyltransferase 1 (DGAT1)

## Linked pathways
Glycolysis via Dihydroxyacetone phosphate

## Proteins
Glycerol-3-phosphate acyltransferase 1, mitochondrial (GPAM, Q9HCL2); Glycerol-3-phosphate dehydrogenase [NAD(+)], cytoplasmic (GPD1, P21695); 1-acyl-sn-glycerol-3-phosphate acyltransferase alpha (AGPAT1, Q99943); Diacylglycerol O-acyltransferase 1 (DGAT1, O75907); Phosphatidate phosphatase LPIN1 (LPIN1, Q14693)

## Metabolites
Coenzyme A; DG(15:0/16:0/0:0); Dihydroxyacetone phosphate; Glycerol 3-phosphate; Hydrogen Ion; LPA(15:0/0:0); NAD; NADH; Oleoyl-CoA; PA(15:0/16:0); Palmityl-CoA; Pentadecanoyl-CoA; Phosphate; TG(15:0/16:0/18:1(9Z)); Water

## References
PMID 18238778, PMID 21873652, PMID 16214399, PMID 8944226, PMID 24549054, PMID 7772607, PMID 14702039, PMID 17974005

Pathway: De Novo Triacylglycerol Biosynthesis TG(15:0/16:0/18:1(9Z)) (SMP0016984, PW017859)